Polyketide sugar unit biosynthesis in Coraliomargarita akajimensis (strain DSM 45221 / IAM 15411 / JCM 23193 / KCTC 12865)
Subsystem of Path2Models BMID000000141557, a genome-scale metabolic model of Coraliomargarita akajimensis (strain DSM 45221 / IAM 15411 / JCM 23193 / KCTC 12865). It holds 4 reactions and 7 genes.
The model assigns no subsystems; reactions are grouped by the KEGG pathway of their KEGG reaction, so a group may be only a fragment of its pathway. Arrows are two-way because the pipeline did not curate directions.

reaction | equation | compartment | EC | gene rule | PMID
MNXR19172_i: dTDP-6-deoxy-L-talose:NADP+ 4-oxidoreductase | H(+) + dTDP-4-dehydro-6-deoxy-L-mannose(2-) + NADPH <=> NADP(+) + dTDP-6-deoxy-beta-L-mannose | intracellular | 1.1.1.133, 1.1.1.134 | Caka_2431 or MetaCyc_GI4D_2473_MONOMER | -
MNXR20325_i: dTDP-4-dehydro-6-deoxy-D-glucose 3,5-epimerase | dTDP-4-dehydro-6-deoxy-L-mannose(2-) <=> dTDP-4-dehydro-6-deoxy-alpha-D-glucose | intracellular | 5.1.3.13 | Caka_0402 or MetaCyc_GI4D_403_MONOMER | -
MNXR5009_i: dTDPglucose 4,6-hydro-lyase | H2O + dTDP-4-dehydro-6-deoxy-alpha-D-glucose <=> dTDP-alpha-D-glucose | intracellular | 4.2.1.46 | Caka_1098 or Caka_2554 or MetaCyc_GI4D_2600_MONOMER | -
MNXR31449_i: dTTP:alpha-D-glucose-1-phosphate thymidylyltransferase | H(+) + diphosphate(3-) + dTDP-alpha-D-glucose <=> H(+) + dTTP(3-) + alpha-D-glucose 1-phosphate(2-) | intracellular | 2.7.7.24, 2.7.7.33 | - | -